One subsystem of AGORA2 Enterococcus faecalis B3286, a genome-scale metabolic model of Enterococcus faecalis B3286, version 2.01: 11 reactions and 9 genes.

1. D-Fructose 1-Phosphate D-Glyceraldehyde-3-Phosphate-Lyase, EC 4.1.2.13
   D-Fructose 1-phosphate ⇌ Dihydroxyacetone phosphate + D-Glyceraldehyde  (cytosol)
   Genes: SQ1_RS09930

2. Rhamnulose-1-phosphate aldolase, EC 4.1.2.19
   L-Rhamnulose 1-phosphate ⇌ Dihydroxyacetone phosphate + (S)-lactaldehyde  (cytosol)
   Genes: SQ1_RS06265

3. Hexokinase (D-Mannose:ATP), EC 2.7.1.1, 2.7.1.7
   ATP + D-Mannose → ADP + proton + D-Mannose 6-phosphate  (cytosol)

4. Mannose-6-Phosphate Isomerase, EC 5.3.1.8
   D-Mannose 6-phosphate ⇌ D-Fructose 6-phosphate  (cytosol)
   Genes: SQ1_RS16315

5. mannitol-1-phosphate 5-dehydrogenase, EC 1.1.1.17
   D-Mannitol 1-phosphate + Nicotinamide adenine dinucleotide ⇌ D-Fructose 6-phosphate + proton + Nicotinamide adenine dinucleotide - reduced  (cytosol)
   Genes: SQ1_RS06160

6. sorbitol-6-phosphate dehydrogenase, EC 1.1.1.140
   Nicotinamide adenine dinucleotide + D-Sorbitol 6-phosphate ⇌ D-Fructose 6-phosphate + proton + Nicotinamide adenine dinucleotide - reduced  (cytosol)
   Genes: SQ1_RS04115

7. Phosphomannomutase, EC 5.4.2.8
   D-Mannose 1-phosphate ⇌ D-Mannose 6-phosphate  (cytosol)
   Genes: SQ1_RS15700

8. L-rhamnose isomerase, EC 5.3.1.14
   L-Rhamnose ⇌ L-Rhamnulose  (cytosol)
   Genes: SQ1_RS06260

9. rhamnulokinase, EC 2.7.1.5
   ATP + L-Rhamnulose → ADP + proton + L-Rhamnulose 1-phosphate  (cytosol)
   Genes: SQ1_RS06255

10. xylose isomerase, EC 5.3.1.5
   D-glucose ⇌ D-Fructose  (cytosol)
   Genes: SQ1_RS06915

11. Hexokinase (D-Fructose:ATP), EC 2.7.1.1, 2.7.1.4
   ATP + D-Fructose → ADP + D-Fructose 6-phosphate + proton  (cytosol)

Subsystem: Fructose and mannose metabolism